Organism: Homo sapiens
Category: Metabolic

Description:
A triglyceride (TG, triacylglycerol, TAG, or triacylglyceride) is an ester derived from glycerol and three fatty acids. Triglycerides are the main constituents of body fat in humans and other animals, as well as vegetable fat. They are also present in the blood to enable the bidirectional transference of adipose fat and blood glucose from the liver, and are a major component of human skin oils. (Wikipedia) De novo biosynthesis of triglycerides is also known as the phosphatidic acid pathway, and it is mainly associated with the liver and adipose tissue. All membrane-localized enzymes are coloured dark green in the image. First, dihydroxyacetone phosphate (or glycerone phosphate) from glycolysis is used by the cytosolic enzyme glycerol-3-phosphate dehydrogenase [NAD(+)] to synthesize sn-glycerol 3-phosphate. Second, the mitochondrial outer membrane enzyme glycerol-3-phosphate acyltransferase esterifies an acyl-group to the sn-1 position of sn-glycerol 3-phosphate to form 1-acyl-sn-glycerol 3-phosphate (lysophosphatidic acid or LPA). The next three steps are localized to the endoplasmic reticulum membrane. The enzyme 1-acyl-sn-glycerol-3-phosphate acyltransferase converts LPA into phosphatidic acid (1,2-diacyl-sn-glycerol 3-phosphate) by esterifying an acyl-group to the sn-2 position of the glycerol backbone. Next, magnesium-dependent phosphatidate phosphatase catalyzes the conversion of phosphatidic acid into diacylglycerol. Last, the enzyme diacylglycerol O-acyltransferase synthesizes triacylglycerol from diacylglycerol and a fatty acyl-CoA.

Steps:
1. NADH + Dihydroxyacetone phosphate + Hydrogen Ion => NAD + Glycerol 3-phosphate; catalyst: Glycerol-3-phosphate dehydrogenase [NAD(+)], cytoplasmic (GPD1)
2. Tetradecanoyl-CoA + Glycerol 3-phosphate => Coenzyme A + LPA(14:0/0:0); catalyst: Glycerol-3-phosphate acyltransferase 1, mitochondrial (GPAM)
3. LPA(14:0/0:0) + Meadoyl-CoA => Coenzyme A + PA(14:0/20:3(5Z,8Z,11Z)); catalyst: 1-acyl-sn-glycerol-3-phosphate acyltransferase alpha (AGPAT1)
4. Water + PA(14:0/20:3(5Z,8Z,11Z)) => DG(14:0/20:3(5Z,8Z,11Z)/0:0) + Phosphate; catalyst: Phosphatidate phosphatase LPIN1 (LPIN1)
5. Tetracosanoyl-CoA + DG(14:0/20:3(5Z,8Z,11Z)/0:0) => Coenzyme A + TG(14:0/20:3(5Z,8Z,11Z)/24:0); catalyst: Diacylglycerol O-acyltransferase 1 (DGAT1)

Linked pathways:
Glycolysis via Dihydroxyacetone phosphate

Proteins:
Glycerol-3-phosphate acyltransferase 1, mitochondrial (GPAM, Q9HCL2); Glycerol-3-phosphate dehydrogenase [NAD(+)], cytoplasmic (GPD1, P21695); 1-acyl-sn-glycerol-3-phosphate acyltransferase alpha (AGPAT1, Q99943); Diacylglycerol O-acyltransferase 1 (DGAT1, O75907); Phosphatidate phosphatase LPIN1 (LPIN1, Q14693)

Metabolites:
Coenzyme A; DG(14:0/20:3(5Z,8Z,11Z)/0:0); Dihydroxyacetone phosphate; Glycerol 3-phosphate; Hydrogen Ion; LPA(14:0/0:0); Meadoyl-CoA; NAD; NADH; PA(14:0/20:3(5Z,8Z,11Z)); Phosphate; TG(14:0/20:3(5Z,8Z,11Z)/24:0); Tetracosanoyl-CoA; Tetradecanoyl-CoA; Water

References:
PMID 18238778, PMID 21873652, PMID 16214399, PMID 8944226, PMID 24549054, PMID 7772607, PMID 14702039, PMID 17974005

Pathway: De Novo Triacylglycerol Biosynthesis TG(14:0/20:3(5Z,8Z,11Z)/24:0) (SMP0016524, PW017399)